One subsystem of mut_unconstrained (babakml/FBA_perturbation), a genome-scale metabolic model of an organism or community that the file does not name: 3 reactions and 5 genes.
The model file names no subsystems; reactions are grouped by the subsystem or pathway that their identifiers have in BiGG, VMH, KEGG or MetaCyc, so a group may be only a fragment of its pathway.

1. phosphoribosylaminoimidazole carboxylase, EC 4.1.1.21
   CO2 + 5-amino-1-(5-phospho-D-ribosyl)imidazole <-> H+ + 5-amino-1-(5-phospho-D-ribosyl)imidazole-4-carboxylate  (cytosol)
   Genes: EF1787 or EF1786 or EF2362

2. phosphoribosylaminoimidazolesuccinocarboxamide synthase, EC 6.3.2.6
   5-amino-1-(5-phospho-D-ribosyl)imidazole-4-carboxylate + L-Aspartate + ATP <-> (S)-2-[5-Amino-1-(5-phospho-D-ribosyl)imidazole-4-carboxamido]succinate + Phosphate + ADP + H+  (cytosol)
   Genes: EF1785

3. phosphoribosylglycinamide synthetase, EC 6.3.4.13
   5-Phospho-beta-D-ribosylamine + Glycine + ATP <-> Phosphate + N1-(5-Phospho-D-ribosyl)glycinamide + ADP + H+  (cytosol)
   Genes: EF1777

Genes: EF1787, EF1786, EF2362, EF1777, EF1785

Subsystem: Purine synthesis